Pathway: Methane metabolism - Synechocystis sp. PCC 6803 GT-S
KEGG pathway syy00680
Organism: Synechocystis sp. PCC 6803 GT-S (Prokaryotes > Bacteria > Cyanobacteriota > Synechocystis)
Derived from the reference map by orthology, which does not show that the pathway is active here.
Class: Metabolism > Energy metabolism

Methane is metabolized principally by methanotrophs and methanogens in the global carbon cycle. Methanotrophs consume methane as the only source of carbon, while methanogens produce methane as a metabolic byproduct. Methylotrophs, which are microorganisms that can obtain energy for growth by oxidizing one-carbon compounds, such as methanol and methane, are situated between methanotrophs and methanogens. Methanogens can obtain energy for growth by converting a limited number of substrates to methane under anaerobic conditions. Three types of methanogenic pathways are known: CO2 to methane, methanol to methane, and acetate to methane. Methanogens use 2-mercaptoethanesulfonate (CoM; coenzyme M) as the terminal methyl carrier in methanogenesis and have four enzymes for CoM biosynthesis. Coenzyme B-Coenzyme M heterodisulfide reductase (Hdr), requiring for the final reaction steps of methanogenic pathway, is divided into two types: cytoplasmic HdrABC in most methanogens and membrane-bound HdrED in Methanosarcina species. In methanotrophs and methyltrophs methane is oxidized to form formaldehyde, which is at the diverging point for further oxidation to CO2 for energy source and assimilation for biosynthesis. There are three pathways that convert formaldehyde to C2 or C3 compounds: serine pathway, ribulose monophosphate pathway, and xylulose monophosphate pathway. The first two pathways are found in prokaryotes and the third is found in yeast. As a special case of methylotrophs, various amines can be used as carbon sources in trimethylamine metabolism.

Formaldehyde assimilation, xylulose monophosphate pathway (module M00344, partly present):
1. Formaldehyde => Glycerone. Reaction R01440. No gene is listed for this step.
2. Glycerone => Glycerone phosphate. Reaction R01011. No gene is listed for this step.
3. Glycerone phosphate <=> D-Fructose 1,6-bisphosphate. D-Fructose 1,6-bisphosphate <=> Glycerone phosphate + D-Glyceraldehyde 3-phosphate (R01068, EC 4.1.2.13). Catalysed by fructose-bisphosphate aldolase, class I: fda (SYNGTS_1829); fructose-bisphosphate aldolase, class II: fbaA (SYNGTS_2219).
4. D-Fructose 1,6-bisphosphate => D-Fructose 6-phosphate. D-Fructose 1,6-bisphosphate + H2O <=> D-Fructose 6-phosphate + Orthophosphate (R00762, EC 3.1.3.11). Catalysed by fructose-1,6-bisphosphatase I: fbp (SYNGTS_1844); fructose-1,6-bisphosphatase II / sedoheptulose-1,7-bisphosphatase: glpX (SYNGTS_1412).

Further reactions:
- Glycine => L-Serine. 5,10-Methylenetetrahydrofolate + Glycine + H2O <=> Tetrahydrofolate + L-Serine (R00945, EC 2.1.2.1). Catalysed by glycine hydroxymethyltransferase: gylA (SYNGTS_0549).
- 2-Phospho-D-glycerate <=> Phosphoenolpyruvate. 2-Phospho-D-glycerate <=> Phosphoenolpyruvate + H2O (R00658, EC 4.2.1.11). Catalysed by enolase 1/2/3: eno (SYNGTS_3043).
- Phosphoenolpyruvate => Oxaloacetate. Orthophosphate + Oxaloacetate <=> H2O + Phosphoenolpyruvate + CO2 (R00345, EC 4.1.1.31). Catalysed by phosphoenolpyruvate carboxylase: ppc (SYNGTS_1818).
- Oxaloacetate => (S)-Malate. (S)-Malate + NAD+ <=> Oxaloacetate + NADH + H+ (R00342, EC 1.1.1.37). Catalysed by malate dehydrogenase: citH (SYNGTS_2507).
- Acetate <=> Acetyl phosphate. ATP + Acetate <=> ADP + Acetyl phosphate (R00315, EC 2.7.2.1). Catalysed by acetate kinase: ackA (SYNGTS_0613).
- Acetyl phosphate <=> Acetyl-CoA. Acetyl-CoA + Orthophosphate <=> CoA + Acetyl phosphate (R00230, EC 2.3.1.8). Catalysed by phosphate acetyltransferase: pta (SYNGTS_1131).
- Acetate <=> Acetyl-CoA. ATP + Acetate + CoA <=> AMP + Diphosphate + Acetyl-CoA (R00235, EC 6.2.1.1). Catalysed by acetyl-CoA synthetase: acs (SYNGTS_2536).
- 5-Amino-6-(1-D-ribitylamino)uracil => 5-Amino-5-(4-hydroxybenzyl)-6-(D-ribitylimino)-5,6-dihydrouracil. 5-Amino-6-(1-D-ribitylamino)uracil + L-Tyrosine + S-Adenosyl-L-methionine <=> 5-Amino-5-(4-hydroxybenzyl)-6-(D-ribitylimino)-5,6-dihydrouracil + Iminoglycine + L-Methionine + 5'-Deoxyadenosine (R12161, EC 2.5.1.147). Catalysed by 5-amino-6-(D-ribitylamino)uracil---L-tyrosine 4-hydroxyphenyl transferase: cofH (SYNGTS_0250).
- 5-Amino-5-(4-hydroxybenzyl)-6-(D-ribitylimino)-5,6-dihydrouracil => 7,8-Didemethyl-8-hydroxy-5-deazariboflavin. 5-Amino-5-(4-hydroxybenzyl)-6-(D-ribitylimino)-5,6-dihydrouracil + S-Adenosyl-L-methionine <=> 7,8-Didemethyl-8-hydroxy-5-deazariboflavin + Ammonia + L-Methionine + 5'-Deoxyadenosine (R12162, EC 4.3.1.32). Catalysed by 7,8-didemethyl-8-hydroxy-5-deazariboflavin synthase: cofG (SYNGTS_0642).
- (2R)-O-Phospho-3-sulfolactate => (2R)-3-Sulfolactate. (2R)-O-Phospho-3-sulfolactate + H2O <=> (2R)-3-Sulfolactate + Orthophosphate (R05789, EC 3.1.3.71). Catalysed by 2-phosphosulfolactate phosphatase: comB (SYNGTS_1332).
- (2R)-3-Sulfolactate => 3-Sulfopyruvate. (2R)-3-Sulfolactate + NAD+ <=> 3-Sulfopyruvate + NADH + H+ (R07136, EC 1.1.1.37). Catalysed by malate dehydrogenase: citH.
- D-Fructose 6-phosphate => D-Fructose 1,6-bisphosphate. ATP + D-Fructose 6-phosphate <=> ADP + D-Fructose 1,6-bisphosphate (R00756, EC 2.7.1.11). Catalysed by ATP-dependent phosphofructokinase / diphosphate-dependent phosphofructokinase: pfkA (SYNGTS_0269), pfkA (SYNGTS_2807).
- 3-Phospho-D-glycerate => 3-Phosphonooxypyruvate. 3-Phospho-D-glycerate + NAD+ <=> 3-Phosphonooxypyruvate + NADH + H+ (R01513, EC 1.1.1.95). Catalysed by D-3-phosphoglycerate dehydrogenase / 2-oxoglutarate reductase: serA (SYNGTS_1302).
- L-Serine => 5,10-Methylenetetrahydromethanopterin. L-Serine + 5,6,7,8-Tetrahydromethanopterin <=> 5,10-Methylenetetrahydromethanopterin + Glycine + H2O (R09099, EC 2.1.2.1). Catalysed by glycine hydroxymethyltransferase: gylA.
- 2-Phospho-D-glycerate <=> 3-Phospho-D-glycerate (R01518, EC 5.4.2.12). Catalysed by 2,3-bisphosphoglycerate-independent phosphoglycerate mutase: yibO (SYNGTS_2040).
- Pyruvate => Phosphoenolpyruvate. ATP + Pyruvate + H2O <=> AMP + Phosphoenolpyruvate + Orthophosphate (R00199, EC 2.7.9.2). Catalysed by pyruvate, water dikinase: ppsA (SYNGTS_2705).
- S-(Hydroxymethyl)glutathione => S-Formylglutathione. S-(Hydroxymethyl)glutathione + NAD+ <=> S-Formylglutathione + NADH + H+ (R06983, EC 1.1.1.284). Catalysed by S-(hydroxymethyl)glutathione dehydrogenase / alcohol dehydrogenase: sll0990 (SYNGTS_0589).
- S-Formylglutathione => Formate. S-Formylglutathione + H2O <=> Formate + Glutathione (R00527, EC 3.1.2.12). Catalysed by S-formylglutathione hydrolase: sll0992 (SYNGTS_0588).

Compounds on the reference map, across all species:
CO2; Pyruvate; Acetyl-CoA; Acetate; Oxaloacetate; Glycine; Glyoxylate; Formate; L-Serine; Formaldehyde; Phosphoenolpyruvate; L-Tyrosine; D-Fructose 6-phosphate; Tetrahydrofolate; Glycerone phosphate; D-Glyceraldehyde 3-phosphate; Methanol; 5,10-Methylenetetrahydrofolate; (S)-Malate; Hydroxypyruvate; Glycerone; 3-Phospho-D-glycerate; D-Ribulose 5-phosphate; Methylamine; Acetyl phosphate; D-Xylulose 5-phosphate; CO; D-Glycerate; 2-Oxoadipate; D-Fructose 1,6-bisphosphate; Tyramine; Dimethylamine; Trimethylamine; Sulfoacetaldehyde; 2-Phospho-D-glycerate; Methanofuran; Coenzyme F420; Formylmethanofuran; O-Phospho-L-serine; S-Formylglutathione; N-Methyl-L-glutamate; Reduced coenzyme F420; Trimethylamine N-oxide; 5,6,7,8-Tetrahydromethanopterin; 5-Formyl-5,6,7,8-tetrahydromethanopterin; Methane; 3-Phosphonooxypyruvate; Coenzyme M; 2-(Methylthio)ethanesulfonate; 5,10-Methenyltetrahydromethanopterin; L-Malyl-CoA; 5,10-Methylenetetrahydromethanopterin; 5-Methyl-5,6,7,8-tetrahydromethanopterin; Coenzyme B; 5-Amino-6-(1-D-ribitylamino)uracil; Coenzyme M 7-mercaptoheptanoylthreonine-phosphate heterodisulfide; 3-Sulfopyruvate; D-arabino-Hex-3-ulose 6-phosphate; (2R)-O-Phospho-3-sulfolactate; (2R)-3-Sulfolactate; S-(Hydroxymethyl)glutathione; (R)-(Homo)2-citrate; 2-Oxopimelate; 2-Oxosuberate; 7-Oxoheptanoic acid; 7-Mercaptoheptanoic acid; 7-Mercaptoheptanoylthreonine; (-)-threo-Iso(homo)2-citrate; (R)-(Homo)3-citrate; (-)-threo-Iso(homo)3-citrate; 5-Methyl-H4SPT; Tetrahydrosarcinapterin; Coenzyme F420-3; Coenzyme F420-1; Coenzyme F420-0; 7,8-Didemethyl-8-hydroxy-5-deazariboflavin; (2S)-Lactyl-2-diphospho-5'-guanosine; (2S)-2-Phospholactate; cis-(Homo)2-aconitate; cis-(Homo)3-aconitate; gamma-Glutamyltyramine; (5-Formylfuran-3-yl)methyl phosphate; [5-(Aminomethyl)furan-3-yl]methyl phosphate; [5-(Aminomethyl)furan-3-yl]methyl diphosphate; (4-{4-[2-(gamma-L-Glutamylamino)ethyl]phenoxymethyl}furan-2-yl)methanamine; 5-Amino-5-(4-hydroxybenzyl)-6-(D-ribitylimino)-5,6-dihydrouracil; Dehydro coenzyme F420-0; Enolpyruvoyl-2-diphospho-5'-guanosine

Related pathways:
- Glycolysis / Gluconeogenesis; Pentose phosphate pathway; Glycine, serine and threonine metabolism; Lysine biosynthesis; Glyoxylate and dicarboxylate metabolism; Other carbon fixation pathways; Riboflavin metabolism; Folate biosynthesis; Nitrogen metabolism; Sulfur metabolism
